Cardiolipin Biosynthesis CL(18:2(9Z,12Z)/18:1(11Z)/20:4(5Z,8Z,11Z,14Z)/18:1(11Z)) (SMP0071242, PW072258)

Organism: Mus musculus
Category: Metabolic

Summary:
Cardiolipin (CL) is an important component of the inner mitochondrial membrane where it constitutes about 20% of the total lipid composition. It is essential for the optimal function of numerous enzymes that are involved in mitochondrial energy metabolism (Wikipedia). Cardiolipin biosynthesis occurs mainly in the mitochondria, but there also exists an alternative synthesis route for CDP-diacylglycerol that takes place in the endoplasmic reticulum. This second route may supplement this pathway. All membrane-localized enzymes are coloured dark green in the image. First, dihydroxyacetone phosphate (or glycerone phosphate) from glycolysis is used by the cytosolic enzyme glycerol-3-phosphate dehydrogenase [NAD(+)] to synthesize sn-glycerol 3-phosphate. Second, the mitochondrial outer membrane enzyme glycerol-3-phosphate acyltransferase esterifies an acyl-group to the sn-1 position of sn-glycerol 3-phosphate to form 1-acyl-sn-glycerol 3-phosphate (lysophosphatidic acid or LPA). Third, the enzyme 1-acyl-sn-glycerol-3-phosphate acyltransferase converts LPA into phosphatidic acid (PA or 1,2-diacyl-sn-glycerol 3-phosphate) by esterifying an acyl-group to the sn-2 position of the glycerol backbone. PA is then transferred to the inner mitochondrial membrane to continue cardiolipin synthesis. Fourth, magnesium-dependent phosphatidate cytidylyltransferase catalyzes the conversion of PA into CDP-diacylglycerol. Fifth, CDP-diacylglycerol--glycerol-3-phosphate 3-phosphatidyltransferase synthesizes phosphatidylglycerophosphate (PGP). Sixth, phosphatidylglycerophosphatase and protein-tyrosine phosphatase dephosphorylates PGP to form phosphatidylglycerol (PG). Last, cardiolipin synthase catalyzes the synthesis of cardiolipin by transferring a phosphatidyl group from a second CDP-diacylglycerol to PG. It requires a divalent metal cation cofactor.

Proteins:
Glycerol-3-phosphate acyltransferase 1, mitochondrial (Gpam, Q61586); Phosphatidylglycerophosphatase and protein-tyrosine phosphatase 1 (Ptpmt1, Q66GT5); CDP-diacylglycerol--glycerol-3-phosphate 3-phosphatidyltransferase, mitochondrial (Pgs1, Q8BHF7); Phosphatidate cytidylyltransferase 2 (Cds2, Q99L43); 1-acyl-sn-glycerol-3-phosphate acyltransferase epsilon (Agpat5, Q9D1E8); Cardiolipin synthase (CMP-forming) (Crls1, Q80ZM8); Glycerol-3-phosphate dehydrogenase [NAD(+)], cytoplasmic (Gpd1, P13707)

Metabolites:
CDP-DG(18:2(9Z,12Z)/18:1(11Z)); CDP-DG(20:4(5Z,8Z,11Z,14Z)/18:1(11Z)); CL(18:2(9Z,12Z)/18:1(11Z)/20:4(5Z,8Z,11Z,14Z)/18:1(11Z)); Coenzyme A; Cytidine monophosphate; Cytidine triphosphate; Dihydroxyacetone phosphate; Glycerol 3-phosphate; Hydrogen Ion; LPA(18:2(9Z,12Z)/0:0); Linoleoyl-CoA; NAD; NADH; PA(18:2(9Z,12Z)/18:1(11Z)); PG(18:2(9Z,12Z)/18:1(11Z)); PGP(18:2(9Z,12Z)/18:1(11Z)); Phosphate; Pyrophosphate; Water; cis-Vaccenoyl-CoA

Reactions:
1. NADH + Dihydroxyacetone phosphate + Hydrogen Ion => NAD + Glycerol 3-phosphate; catalysed by Glycerol-3-phosphate dehydrogenase [NAD(+)], cytoplasmic (Gpd1)
2. Linoleoyl-CoA + Glycerol 3-phosphate => Coenzyme A + LPA(18:2(9Z,12Z)/0:0); catalysed by Glycerol-3-phosphate acyltransferase 1, mitochondrial (Gpam)
3. LPA(18:2(9Z,12Z)/0:0) + cis-Vaccenoyl-CoA => Coenzyme A + PA(18:2(9Z,12Z)/18:1(11Z)); catalysed by 1-acyl-sn-glycerol-3-phosphate acyltransferase epsilon (Agpat5)
4. Transport: PA(18:2(9Z,12Z)/18:1(11Z)) [Mitochondrial Outer Membrane] => PA(18:2(9Z,12Z)/18:1(11Z)) [Mitochondrial Inner Membrane]
5. Cytidine triphosphate + PA(18:2(9Z,12Z)/18:1(11Z)) => CDP-DG(18:2(9Z,12Z)/18:1(11Z)) + Pyrophosphate; catalysed by Phosphatidate cytidylyltransferase 2 (Cds2); EC 2.7.7.41
6. CDP-DG(18:2(9Z,12Z)/18:1(11Z)) + Glycerol 3-phosphate => Cytidine monophosphate + PGP(18:2(9Z,12Z)/18:1(11Z)); catalysed by CDP-diacylglycerol--glycerol-3-phosphate 3-phosphatidyltransferase, mitochondrial (Pgs1); EC 2.7.8.5
7. Water + PGP(18:2(9Z,12Z)/18:1(11Z)) => PG(18:2(9Z,12Z)/18:1(11Z)) + Phosphate; catalysed by Phosphatidylglycerophosphatase and protein-tyrosine phosphatase 1 (Ptpmt1)
8. PG(18:2(9Z,12Z)/18:1(11Z)) + CDP-DG(20:4(5Z,8Z,11Z,14Z)/18:1(11Z)) => Cytidine monophosphate + CL(18:2(9Z,12Z)/18:1(11Z)/20:4(5Z,8Z,11Z,14Z)/18:1(11Z)); catalysed by Cardiolipin synthase (CMP-forming) (Crls1)

Linked pathways:
Glycolysis via Dihydroxyacetone phosphate